One subsystem of 1033739.3 (emmamglass/ProbioticsAndWomensHealth), a genome-scale metabolic model of Kurthia massiliensis: 7 reactions and 7 genes.
The model file names no subsystems; reactions are grouped by the subsystem or pathway that their identifiers have in BiGG, VMH, KEGG or MetaCyc, so a group may be only a fragment of its pathway.
Identifiers like kzo:NCTC404_02843 are KEGG genes, often of other species, which seem to stand in for this genome's matching genes.

reaction | equation | compartment | EC | gene rule | PMID
CTP:D-Tagatose 6-phosphate 1-phosphotransferase | D-Tagatose 6-phosphate + CTP <-> D-Tagatose 1,6-biphosphate + H+ + CDP | cytosol | 2.7.1.11 | kzo:NCTC404_02843 | -
ITP:D-Tagatose 6-phosphate 1-phosphotransferase | ITP + D-Tagatose 6-phosphate <-> IDP + H+ + D-Tagatose 1,6-biphosphate | cytosol | 2.7.1.11 | kzo:NCTC404_02843 | -
UTP:D-Tagatose 6-phosphate 1-phosphotransferase | UTP + D-Tagatose 6-phosphate <-> UDP + H+ + D-Tagatose 1,6-biphosphate | cytosol | 2.7.1.11 | kzo:NCTC404_02843 | -
ATP:D-tagatose-6-phosphate 1-phosphotransferase | ATP + D-Tagatose 6-phosphate <-> ADP + H+ + D-Tagatose 1,6-biphosphate | cytosol | 2.7.1.11, 2.7.1.144, 2.7.1.56 | kzo:NCTC404_02843 | -
Sucrose Alpha-Glucohydrolase | Sucrose + H2O <-> D-Fructose + ALPHA-D-GLUCOSE | cytosol | 3.2.1.10, 3.2.1.20, 3.2.1.26 | dco:SAMEA4475696_1400 or panc:E2636_11975 or psyo:PB01_18985 or lan:Lacal_0669 | -
Lactose galactohydrolase | beta-Lactose + H2O <-> beta D-Galactose + ALPHA-D-GLUCOSE | cytosol | 3.2.1.108 | paeh:H70357_13430 | -
4-epimerase | UDP-glucose <-> UDP-galactose | cytosol | 5.1.3.2 | hja:BST95_15520 | -

Genes: kzo:NCTC404_02843, dco:SAMEA4475696_1400, panc:E2636_11975, psyo:PB01_18985, lan:Lacal_0669, paeh:H70357_13430, hja:BST95_15520

Subsystem: Galactose metabolism